NT5072 (franciscozorrilla/melanie_screen_GEMs): Lipopolysaccharide Biosynthesis / Recycling
Organism: an organism or community that the file does not name
41 reactions and 6 genes.
The model file names no subsystems; reactions are grouped by the subsystem or pathway that their identifiers have in BiGG, VMH, KEGG or MetaCyc, so a group may be only a fragment of its pathway.

- ATP [cytosol] + H2O [cytosol] + KDO(2)-lipid IV(A) [periplasm] → ADP [cytosol] + H+ [cytosol] + Phosphate [cytosol] + KDO(2)-lipid IV(A) [extracellular space]. KDO(2)-lipid IV A transport via ABC system (periplasm to extracellular), encoded by NZ_JVGP01000013_1_229 or NZ_JVGP01000025_1_27.
- D-Arabinose 5-phosphate + H2O + Phosphoenolpyruvate → 3-Deoxy-D-manno-octulosonate 8-phosphate + Phosphate in the cytosol. 3-deoxy -D-manno-octulosonic -acid 8-phosphate synthase (EC 2.5.1.55), no gene assigned.
- H2O + 3-Deoxy-D-manno-octulosonate 8-phosphate → 3-Deoxy-D-manno-2-octulosonate + Phosphate in the cytosol. 3-deoxy-manno-octulosonate-8-phosphatase (EC 3.1.3.45), no gene assigned.
- Sedoheptulose 7-phosphate → D-Glycero-D-manno-heptose 7-phosphate in the cytosol. Sedoheptulose 7-phosphate isomerase (EC 5.3.1.28), encoded by NZ_JVGP01000035_1_48.
- ATP + D-Glycero-D-manno-heptose 7-phosphate → ADP + D-Glycero-D-manno-heptose 1,7-bisphosphate + H+ in the cytosol. D-glycero-D-manno-heptose 7-phosphate kinase, encoded by NZ_JVGP01000013_1_193.
- D-Glycero-D-manno-heptose 1,7-bisphosphate + H2O → D-Glycero-D-manno-heptose 1-phosphate + Phosphate in the cytosol. D-glycero-D-manno-heptose 1,7-bisphosphate phosphatase, no gene assigned.
- ATP + D-Glycero-D-manno-heptose 1-phosphate + H+ → ADP-D-glycero-D-manno-heptose + Diphosphate in the cytosol. D-glycero-D-manno-hepose 1-phosphate adenyltransferase (EC 2.7.7.70), encoded by NZ_JVGP01000013_1_193.
- ADP-D-glycero-D-manno-heptose → ADP-L-glycero-D-manno-heptose in the cytosol. ADP-D-glycero-D-manno-heptose epimerase (EC 5.1.3.20), no gene assigned.
- ADP-L-glycero-D-manno-heptose + KDO(2)-lipid (A) → ADP + H+ + Heptosyl-kdo2-lipidA in the cytosol. Heptosyltransferase I (LPS core synthesis) (EC 2.4), no gene assigned.
- ADP-L-glycero-D-manno-heptose + Heptosyl-kdo2-lipidA → ADP + H+ + Heptosyl-heptosyl-kdo2-lipidA in the cytosol. Heptosyltransferase II (LPS core synthesis) (EC 2), no gene assigned.
- Heptosyl-heptosyl-kdo2-lipidA + UDPglucose → H+ + UDP + Glucosyl-heptosyl-heptosyl-kdo2-lipidA in the cytosol. Glucosyltransferase (LPS core synthesis) (glucosyl-(1->4Hep1)-heptosyl-(1->3)-heptosyl-(1->5)-kdo2-lipidA), no gene assigned.
- ADP-L-glycero-D-manno-heptose + Glucosyl-heptosyl-heptosyl-kdo2-lipidA → ADP + H+ + Heptosyl-glucosyl-heptosyl-heptosyl-kdo2-lipidA in the cytosol. Heptosyltransferase (LPS core synthesis) (heptosyl-(1->3Hep2)-glucosyl-(1->4Hep1)-heptosyl-(1->3)-heptosyl-(1->5)-kdo2-lipidA), no gene assigned.
- ATP [cytosol] + H2O [cytosol] + Heptosyl-glucosyl-heptosyl-heptosyl-kdo2-lipidA [cytosol] → ADP [cytosol] + H+ [cytosol] + Phosphate [cytosol] + Heptosyl-glucosyl-heptosyl-heptosyl-kdo2-lipidA [periplasm]. Geobacter metallireucens modelified lipid A transport via ABC system (periplasm), encoded by NZ_JVGP01000037_1_56.
- Undecaprenyl phosphate-4-amino-4-deoxy-L-arabinose + Heptosyl-glucosyl-heptosyl-heptosyl-kdo2-lipidA → Undecaprenyl phosphate + 4-Amino-4-deoxy-L-arabinose modified core oligosaccharide lipid A (G. metallireducens, variant 1) in the periplasm. 4-amino-4-deoxy-L-arabinotransferase (LPS lipid A modification, periplasmic face of membrane)), no gene assigned.
- ATP [cytosol] + H2O [cytosol] + 4-Amino-4-deoxy-L-arabinose modified core oligosaccharide lipid A (G. metallireducens, variant 1) [periplasm] → ADP [cytosol] + H+ [cytosol] + Phosphate [cytosol] + 4-Amino-4-deoxy-L-arabinose modified core oligosaccharide lipid A (G. metallireducens, variant 1) [extracellular space]. G. metallireducens core lipid A transport via ABC system (periplasm to extracellular), encoded by NZ_JVGP01000013_1_229.
- Undecaprenyl phosphate [periplasm] → Undecaprenyl phosphate [cytosol]. Undecaprenyl phosphate transport (cytoplasm to periplasm), no gene assigned.
- Undecaprenyl phosphate + UDPgalactose → UMP + Undecaprenyl-diphosphate-galactose in the cytosol. Galactosyltransferase LPS O antigen biosynthesis, no gene assigned.
- DTDP-L-rhamnose + Undecaprenyl-diphosphate-galactose → DTDP + H+ + Undecaprenyl-diphosphate-galactose-rhamnose in the cytosol. Rhamnosyl transferase LPS O antigen biosynthesis, no gene assigned.
- GDP-D-mannose + Undecaprenyl-diphosphate-galactose-rhamnose → GDP + H+ + Undecaprenyl-diphosphate-galactose-rhamnose-mannose in the cytosol. Mannosyl transferase LPS O antigen biosynthesis, no gene assigned.
- Undecaprenyl-diphosphate-galactose-rhamnose-mannose + CDP-abequose → CDP + H+ + Undecaprenyl diphosphate galactose-rhamnose-mannose-abequose in the cytosol. Abequosyl transferase LPS O antigen biosynthesis, no gene assigned.
- (R)-3-Hydroxytetradecanoyl-[acyl-carrier protein] + UDP-N-acetyl-D-glucosamine ⇌ Acyl carrier protein + UDP-3-O-(3-hydroxytetradecanoyl)-N-acetylglucosamine in the cytosol. UDP-N-acetylglucosamine acyltransferase (EC 2.3.1.129), no gene assigned.
- H2O + UDP-3-O-(3-hydroxytetradecanoyl)-N-acetylglucosamine → Acetate + UDP-3-O-(3-hydroxytetradecanoyl)-D-glucosamine in the cytosol. UDP-3-O-acetylglucosamine deacetylase (EC 3.5.1.108), no gene assigned.
- (R)-3-Hydroxytetradecanoyl-[acyl-carrier protein] + UDP-3-O-(3-hydroxytetradecanoyl)-D-glucosamine → Acyl carrier protein + H+ + UDP-2,3-bis(3-hydroxytetradecanoyl)glucosamine in the cytosol. UDP-3-O-(3-hydroxymyristoyl)glucosamine acyltransferase (EC 2.3.1.191), no gene assigned.
- 2,3-Bis(3-hydroxytetradecanoyl)-beta-D-glucosaminyl 1-phosphate + UDP-2,3-bis(3-hydroxytetradecanoyl)glucosamine → H+ + Lipid A Disaccharide + UDP in the cytosol. Lipid A disaccaride synthase (EC 2.4.1.182), no gene assigned.
- ATP + Lipid A Disaccharide → ADP + H+ + 2,3,2'3'-Tetrakis(beta-hydroxymyristoyl)-D-glucosaminyl-1,6-beta-D-glucosamine 1,4'-bisphosphate in the cytosol. Tetraacyldisaccharide 4'kinase (EC 2.7.1.130), no gene assigned.
- CMP-3-deoxy-D-manno-octulosonate + 2,3,2'3'-Tetrakis(beta-hydroxymyristoyl)-D-glucosaminyl-1,6-beta-D-glucosamine 1,4'-bisphosphate → CMP + H+ + KDO-lipid IV(A) in the cytosol. 3-deoxy-D-manno-octulosonic acid transferase (EC 2.4.99.12), no gene assigned.
- CMP-3-deoxy-D-manno-octulosonate + KDO-lipid IV(A) → CMP + H+ + KDO(2)-lipid IV(A) in the cytosol. 3-deoxy-D-manno-octulosonic acid transferase (EC 2.4.99.13), no gene assigned.
- Dodecanoyl-ACP (n-C12:0ACP) + KDO(2)-lipid IV(A) → Acyl carrier protein + KDO(2)-lipid IV(A) with laurate in the cytosol. Endotoxin Synthesis (lauroyl transferase) (EC 2.3.1.241), no gene assigned.
- KDO(2)-lipid IV(A) with laurate + Myristoyl-ACP (n-C14:0ACP) → Acyl carrier protein + KDO(2)-lipid (A) in the cytosol. Endotoxin Synthesis (myristoyl transferase) (EC 2.3.1.243), no gene assigned.
- ATP [cytosol] + H2O [cytosol] + KDO(2)-lipid (A) [cytosol] → ADP [cytosol] + H+ [cytosol] + Phosphate [cytosol] + KDO(2)-lipid (A) [periplasm]. Lipid A transport via ABC system (periplasm), encoded by NZ_JVGP01000033_1_25 or NZ_JVGP01000037_1_56.
- ATP [cytosol] + H2O [cytosol] + KDO(2)-lipid (A) [periplasm] → ADP [cytosol] + H+ [cytosol] + Phosphate [cytosol] + KDO(2)-lipid (A) [extracellular space]. Lipid A transport via ABC system (periplasm to extracellular), encoded by NZ_JVGP01000013_1_229 or NZ_JVGP01000025_1_27.
- KDO(2)-lipid (A) + Phosphatidylethanolamine (dioctadec-11-enoyl, n-C18:1) → 1,2-Diacyl-sn-glycerol (dioctadec-11-enoyl, n-C18:1) + Phosphoethanolamine KDO(2)-lipid (A) in the periplasm. Phosphoethanolamine transferase (c-C16:1), no gene assigned.
- ATP [cytosol] + H2O [cytosol] + Phosphoethanolamine KDO(2)-lipid (A) [periplasm] → ADP [cytosol] + H+ [cytosol] + Phosphate [cytosol] + Phosphoethanolamine KDO(2)-lipid (A) [extracellular space]. Phosphoethanolamine lipid A transport via ABC system (periplasm to extracellular), encoded by NZ_JVGP01000025_1_27.
- Cis-hexadec-9-enoyl-[acyl-carrier protein] (n-C16:1) + KDO(2)-lipid IV(A) → Acyl carrier protein + KDO(2)-lipid IV(A) with palmitoleoyl in the cytosol. Endotoxin Synthesis (palmitoleoyl ACP), no gene assigned.
- KDO(2)-lipid IV(A) with palmitoleoyl + Myristoyl-ACP (n-C14:0ACP) → Acyl carrier protein + Cold adapted KDO(2)-lipid (A) in the cytosol. Endotoxin Synthesis (myristoyl transferase), no gene assigned.
- ATP [cytosol] + H2O [cytosol] + Cold adapted KDO(2)-lipid (A) [cytosol] → ADP [cytosol] + H+ [cytosol] + Phosphate [cytosol] + Cold adapted KDO(2)-lipid (A) [periplasm]. Lipid (cold) A transport via ABC system (periplasm), encoded by NZ_JVGP01000033_1_25 or NZ_JVGP01000037_1_56.
- ATP [cytosol] + H2O [cytosol] + Cold adapted KDO(2)-lipid (A) [periplasm] → ADP [cytosol] + H+ [cytosol] + Phosphate [cytosol] + Cold adapted KDO(2)-lipid (A) [extracellular space]. Cold lipid A transport via ABC system (periplasm to extracellular), encoded by NZ_JVGP01000025_1_27.
- H2O + UDP-2,3-bis(3-hydroxytetradecanoyl)glucosamine → 2 H+ + 2,3-Bis(3-hydroxytetradecanoyl)-beta-D-glucosaminyl 1-phosphate + UMP in the cytosol. UDP-sugar hydrolase (EC 3.6.1.54), no gene assigned.
- Nicotinamide adenine dinucleotide + UDP-D-glucuronate → CO2 + Nicotinamide adenine dinucleotide - reduced + UDP-4-keto-pyranose in the cytosol. UDP-glucuronate C-4'' decarboxylase (EC 1.1.1.305), no gene assigned.
- L-Glutamate + UDP-4-keto-pyranose ⇌ 2-Oxoglutarate + Uridine 5''-diphospho-{beta}-4-deoxy-4-amino-L-arabinose in the cytosol. UDP-4''-ketopentose:UDP-4-amino-4-deoxy-L-arabinose aminotransferase (EC 2.6.1.87), no gene assigned.
- Undecaprenyl phosphate-4-amino-4-deoxy-L-arabinose [cytosol] → Undecaprenyl phosphate-4-amino-4-deoxy-L-arabinose [periplasm]. Transport (cytoplasm to periplasm), no gene assigned.